Pathway: Metabolic pathways - Amedibacterium intestinale 9CBEGH2 (part 2 of 3)
KEGG pathway absi01100
Organism: Amedibacterium intestinale 9CBEGH2 (Prokaryotes > Bacteria > other Bacillota > Amedibacterium)
Projected from a reference pathway through KEGG orthologs, so not all of it need apply to this organism.

Cysteine biosynthesis, methionine => cysteine (module M00609, partly present):
5. L-Homocysteine <=> L-Cystathionine. Reaction R10305. No gene is listed for this step.
6. L-Cystathionine <=> L-Cysteine. Reaction R01001. No gene is listed for this step.

Pyrimidine deoxyribonucleotide biosynthesis, UDP => dTTP (module M00938, partly present):
1. UDP <=> dUDP. Reaction R02018 (A9CBEGH2_19670, nrdB), as in step 7 of module M00053.
2. dUDP <=> dUTP. Reaction R02331. No gene is listed for this step.
3. dUTP <=> dUMP. dUTP + H2O <=> dUMP + Diphosphate (R02100, EC 3.6.1.23). Catalysed by dUTP diphosphatase: dut (A9CBEGH2_10570).
4. dUMP <=> dTMP. Reaction R02101 or R06613. No gene is listed for this step.
5. dTMP <=> dTDP. ATP + dTMP <=> ADP + dTDP (R02094, EC 2.7.4.9). Catalysed by dTMP kinase: tmk (A9CBEGH2_19080).
6. dTDP <=> dTTP. Reaction R02093. No gene is listed for this step.

Phenylalanine biosynthesis, chorismate => phenylpyruvate => phenylalanine (module M00024, partly present):
1. Chorismate <=> Prephenate (R01715, EC 5.4.99.5). Catalysed by chorismate mutase: A9CBEGH2_01290; chorismate mutase / prephenate dehydratase: pheA (A9CBEGH2_20980).
2. Prephenate <=> Phenylpyruvate. Prephenate <=> Phenylpyruvate + H2O + CO2 (R01373, EC 4.2.1.51). Catalysed by chorismate mutase / prephenate dehydratase: pheA.
3. Phenylpyruvate <=> L-Phenylalanine. Reaction R00694. No gene is listed for this step.

Phosphatidylethanolamine (PE) biosynthesis, PA => PS => PE (module M00093, partly present):
1. Phosphatidate <=> CDP-diacylglycerol. CTP + Phosphatidate <=> Diphosphate + CDP-diacylglycerol (R01799, EC 2.7.7.41). Catalysed by phosphatidate cytidylyltransferase: A9CBEGH2_08730.
2. CDP-diacylglycerol <=> Phosphatidylserine. CDP-diacylglycerol + L-Serine <=> CMP + Phosphatidylserine (R01800, EC 2.7.8.8). Catalysed by CDP-diacylglycerol---serine O-phosphatidyltransferase: A9CBEGH2_09820.
3. Phosphatidylserine <=> Phosphatidylethanolamine. Reaction R02055. No gene is listed for this step.

Guanine ribonucleotide degradation, GMP => Urate (module M00959, partly present):
1. GMP <=> Guanosine. GMP + H2O <=> Guanosine + Orthophosphate (R01227, EC 3.1.3.5). Catalysed by 5'-nucleotidase: A9CBEGH2_06720.
2. Guanosine <=> Guanine. Guanosine + Orthophosphate <=> Guanine + alpha-D-Ribose 1-phosphate (R02147, EC 2.4.2.1). Catalysed by purine-nucleoside phosphorylase: pupG; purine-nucleoside phosphorylase: A9CBEGH2_23620; purine-nucleoside/S-methyl-5'-thioadenosine phosphorylase / adenosine deaminase: ylmD.
3. Guanine <=> Xanthine. Reaction R01676. No gene is listed for this step.
4. Xanthine <=> Urate. Reaction R02103 or R02107. No gene is listed for this step.

Further reactions:
- Hexanoyl-CoA <=> trans-Hex-2-enoyl-CoA. Hexanoyl-CoA + FAD <=> trans-Hex-2-enoyl-CoA + FADH2 (R04751, EC 1.3.8.1). Catalysed by butyryl-CoA dehydrogenase: bcd2 (A9CBEGH2_04180).
- 3-Oxohexanoyl-CoA <=> Butanoyl-CoA + Acetyl-CoA. Acetyl-CoA + Butanoyl-CoA <=> CoA + 3-Oxohexanoyl-CoA (R01177, EC 2.3.1.9). Catalysed by acetyl-CoA C-acetyltransferase: A9CBEGH2_04170.
- Butanoyl-CoA <=> Crotonoyl-CoA. Butanoyl-CoA + FAD <=> FADH2 + Crotonoyl-CoA (R01175, EC 1.3.8.1). Catalysed by butyryl-CoA dehydrogenase: bcd2.
- Crotonoyl-CoA <=> (S)-3-Hydroxybutanoyl-CoA. (S)-3-Hydroxybutanoyl-CoA <=> Crotonoyl-CoA + H2O (R03026, EC 4.2.1.150). Catalysed by short-chain-enoyl-CoA hydratase: crt (A9CBEGH2_04220).
- Acetoacetyl-CoA <=> Acetyl-CoA. 2 Acetyl-CoA <=> CoA + Acetoacetyl-CoA (R00238, EC 2.3.1.9). Catalysed by acetyl-CoA C-acetyltransferase: A9CBEGH2_04170.
- Fumarate <=> (S)-Malate. (S)-Malate <=> Fumarate + H2O (R01082, EC 4.2.1.2). Catalysed by fumarate hydratase, class II: fumC (A9CBEGH2_14130).
- Acetyl-CoA <=> Pyruvate. 2 Reduced ferredoxin + Acetyl-CoA + CO2 + 2 H+ <=> 2 Oxidized ferredoxin + Pyruvate + CoA (R01196, EC 1.2.7.1). Catalysed by pyruvate-ferredoxin/flavodoxin oxidoreductase: A9CBEGH2_11990.
- Acetyl-CoA <=> Pyruvate. Pyruvate + CoA + Oxidized flavodoxin <=> Acetyl-CoA + CO2 + Reduced flavodoxin (R10866, EC 1.2.8.1). Catalysed by pyruvate-ferredoxin/flavodoxin oxidoreductase: A9CBEGH2_11990.
- Pyruvate <=> Phosphoenolpyruvate. ATP + Pyruvate + Orthophosphate <=> AMP + Phosphoenolpyruvate + Diphosphate (R00206, EC 2.7.9.1). Catalysed by pyruvate, orthophosphate dikinase: ppdK (A9CBEGH2_02550).
- 2-Oxoglutarate <=> L-Glutamate. L-Glutamate + NADP+ + H2O <=> 2-Oxoglutarate + Ammonia + NADPH + H+ (R00248, EC 1.4.1.13, 1.4.1.4). Catalysed by glutamate dehydrogenase (NADP+): gdhA (A9CBEGH2_03670); glutamate synthase (NADPH) small chain: aspB_1 (A9CBEGH2_07180).
- D-Erythrose 4-phosphate + Glycerone phosphate <=> Sedoheptulose 1,7-bisphosphate. Sedoheptulose 1,7-bisphosphate <=> Glycerone phosphate + D-Erythrose 4-phosphate (R01829, EC 4.1.2.13). Catalysed by fructose-bisphosphate aldolase, class II: A9CBEGH2_20560, A9CBEGH2_20570, A9CBEGH2_21300.
- Dihydropteroate <=> Dihydrofolate. ATP + Dihydropteroate + L-Glutamate <=> ADP + Orthophosphate + Dihydrofolate (R02237, EC 6.3.2.12, 6.3.2.17). Catalysed by dihydrofolate synthase / folylpolyglutamate synthase: folC (A9CBEGH2_19730).
- Dihydrofolate <=> Tetrahydrofolate. Tetrahydrofolate + NAD+ <=> Dihydrofolate + NADH + H+ (R00936, EC 1.5.1.3). Catalysed by dihydrofolate reductase: folA (A9CBEGH2_11970).
- Dihydrofolate <=> Tetrahydrofolate. Tetrahydrofolate + NADP+ <=> Dihydrofolate + NADPH + H+ (R00939, EC 1.5.1.3). Catalysed by dihydrofolate reductase: folA.
- 5'-Methylthioadenosine <=> 5-Methylthio-D-ribose. 5'-Methylthioadenosine + H2O <=> Adenine + 5-Methylthio-D-ribose (R01401, EC 3.2.2.9). Catalysed by adenosylhomocysteine nucleosidase: mtnN.
- 5'-Methylthioadenosine <=> S-Methyl-5-thio-D-ribose 1-phosphate. 5'-Methylthioadenosine + Orthophosphate <=> Adenine + S-Methyl-5-thio-D-ribose 1-phosphate (R01402, EC 2.4.2.28). Catalysed by purine-nucleoside/S-methyl-5'-thioadenosine phosphorylase / adenosine deaminase: ylmD.
- Uroporphyrinogen III <=> Precorrin 2. 2 S-Adenosyl-L-methionine + Uroporphyrinogen III <=> 2 S-Adenosyl-L-homocysteine + Precorrin 2 (R03194, EC 2.1.1.107). Catalysed by uroporphyrinogen III methyltransferase / synthase: A9CBEGH2_02490.
- trans-Anhydromevalonate 5-phosphate <=> Isopentenyl phosphate. trans-Anhydromevalonate 5-phosphate <=> Isopentenyl phosphate + CO2 (R12895, EC 4.1.1.126). Catalysed by flavin prenyltransferase: A9CBEGH2_15520.
- Hydrogenobyrinate a,c diamide <=> Cob(II)yrinate a,c diamide. Hydrogenobyrinate a,c diamide + Cobalt ion + ATP + H2O <=> Cob(II)yrinate a,c diamide + Orthophosphate + ADP + H+ (R05227, EC 6.6.1.2). Catalysed by cobaltochelatase CobS: A9CBEGH2_07730.
- L-Histidinol phosphate <=> L-Histidinol. L-Histidinol phosphate + H2O <=> L-Histidinol + Orthophosphate (R03013, EC 3.1.3.15). Catalysed by histidinol-phosphatase (PHP family): A9CBEGH2_03910, A9CBEGH2_15070, A9CBEGH2_19870.
- D-Glycerate <=> 2-Phospho-D-glycerate. D-Glycerate + ATP <=> 2-Phospho-D-glycerate + ADP (R08572, EC 2.7.1.165). Catalysed by glycerate 2-kinase: A9CBEGH2_01450.
- 2-Phosphoglycolate <=> Glycolate. 2-Phosphoglycolate + H2O <=> Glycolate + Orthophosphate (R01334, EC 3.1.3.18). Catalysed by phosphoglycolate phosphatase: A9CBEGH2_03010.
- Uridine <=> alpha-D-Ribose 1-phosphate. Uridine + Orthophosphate <=> Uracil + alpha-D-Ribose 1-phosphate (R01876, EC 2.4.2.2). Catalysed by pyrimidine-nucleoside phosphorylase: pdp (A9CBEGH2_08260).
- Adenylyl-[sulfur-carrier protein] <=> Thiocarboxy-[sulfur-carrier protein]. [Enzyme]-S-sulfanylcysteine + Adenylyl-[sulfur-carrier protein] + Reduced acceptor <=> AMP + Thiocarboxy-[sulfur-carrier protein] + [Enzyme]-cysteine + Acceptor (R07461, EC 2.8.1.4). Catalysed by tRNA uracil 4-sulfurtransferase: thiI (A9CBEGH2_08980).
- 4-Amino-5-hydroxymethyl-2-methylpyrimidine diphosphate + 2-(2-Carboxy-4-methylthiazol-5-yl)ethyl phosphate <=> Thiamin monophosphate. 4-Amino-5-hydroxymethyl-2-methylpyrimidine diphosphate + 2-(2-Carboxy-4-methylthiazol-5-yl)ethyl phosphate <=> Thiamin monophosphate + Diphosphate + CO2 (R10712, EC 2.5.1.3). Catalysed by thiamine-phosphate pyrophosphorylase: thiE.
- 4-Hydroxy-3-polyprenylbenzoate <=> 2-Polyprenylphenol. 2-Polyprenylphenol + CO2 <=> 4-Hydroxy-3-polyprenylbenzoate (R04985, EC 4.1.1.98). Catalysed by flavin prenyltransferase: A9CBEGH2_15520.
- 2,3,4,5-Tetrahydrodipicolinate <=> N-Acetyl-L-2-amino-6-oxopimelate. 2,3,4,5-Tetrahydrodipicolinate + Acetyl-CoA + H2O <=> N-Acetyl-L-2-amino-6-oxopimelate + CoA (R04364, EC 2.3.1.89). Catalysed by tetrahydrodipicolinate N-acetyltransferase: dapH (A9CBEGH2_19580).
- N-Succinyl-LL-2,6-diaminoheptanedioate <=> LL-2,6-Diaminoheptanedioate. N-Succinyl-LL-2,6-diaminoheptanedioate + H2O <=> Succinate + LL-2,6-Diaminoheptanedioate (R02734, EC 3.5.1.18). Catalysed by succinyl-diaminopimelate desuccinylase: A9CBEGH2_08440.
- L-Cystathionine <=> L-Homocysteine. L-Cystathionine + H2O <=> L-Homocysteine + Ammonia + Pyruvate (R01286, EC 4.4.1.13). Catalysed by cysteine-S-conjugate beta-lyase: malY (A9CBEGH2_23040).
- Cob(II)yrinate a,c diamide <=> Adenosyl cobyrinate a,c diamide. 2 ATP + 2 Cob(II)yrinate a,c diamide + [Reduced NADPH---hemoprotein reductase] <=> 2 Triphosphate + 2 Adenosyl cobyrinate a,c diamide + [Oxidized NADPH---hemoprotein reductase] (R12184, EC 2.5.1.17). Catalysed by cob(I)alamin adenosyltransferase: A9CBEGH2_18330.
- (3S)-3-Hydroxyadipyl-CoA <=> 3-Oxoadipyl-CoA. (3S)-3-Hydroxyadipyl-CoA + NAD+ <=> 3-Oxoadipyl-CoA + NADH + H+ (R06941, EC 1.1.1.157). Catalysed by 3-hydroxybutyryl-CoA dehydrogenase: A9CBEGH2_04210.
- Nicotinate D-ribonucleotide <=> Deamino-NAD+. ATP + Nicotinate D-ribonucleotide <=> Diphosphate + Deamino-NAD+ (R03005, EC 2.7.7.18). Catalysed by nicotinate-nucleotide adenylyltransferase: nadD (A9CBEGH2_09300).
- Deamino-NAD+ <=> NAD+. ATP + Deamino-NAD+ + L-Glutamine + H2O <=> AMP + Diphosphate + NAD+ + L-Glutamate (R00257, EC 6.3.5.1). Catalysed by NAD+ synthase (glutamine-hydrolysing): nadE (A9CBEGH2_17480).
- D-Fructose 6-phosphate <=> D-Mannose 6-phosphate. D-Mannose 6-phosphate <=> D-Fructose 6-phosphate (R00772, EC 5.3.1.8). Catalysed by mannose-6-phosphate isomerase: A9CBEGH2_06050, A9CBEGH2_12630, pmi (A9CBEGH2_12790).
- Thiamin monophosphate <=> Thiamine. Thiamin monophosphate + H2O <=> Thiamine + Orthophosphate (R02135, EC 3.1.3.100). Catalysed by ribosome biogenesis GTPase / thiamine phosphate phosphatase: rsgA (A9CBEGH2_11440).
- Thiamine <=> Thiamin diphosphate. ATP + Thiamine <=> AMP + Thiamin diphosphate (R00619, EC 2.7.6.2). Catalysed by thiamine pyrophosphokinase: A9CBEGH2_11420.
- 2-trans,6-trans-Farnesal <=> Farnesoic acid. 2-trans,6-trans-Farnesal + NAD+ + H2O <=> Farnesoic acid + NADH + H+ (R08146, EC 1.2.1.3). Catalysed by aldehyde dehydrogenase (NAD+): A9CBEGH2_11240.
- L-Threonine <=> 2-Oxobutanoate. L-Threonine <=> 2-Oxobutanoate + Ammonia (R00996, EC 4.3.1.19). Catalysed by threonine dehydratase: A9CBEGH2_11890.
- Ammonia <=> L-Glutamine. ATP + L-Glutamate + Ammonia <=> ADP + Orthophosphate + L-Glutamine (R00253, EC 6.3.1.2). Catalysed by glutamine synthetase: A9CBEGH2_11760.
- Propanoyl-CoA <=> Propenoyl-CoA. Electron-transferring flavoprotein + Propanoyl-CoA <=> Reduced electron-transferring flavoprotein + Propenoyl-CoA (R04432, EC 1.3.8.1). Catalysed by butyryl-CoA dehydrogenase: bcd2.
- (GalNAc)2 (GlcA)1 (S)1 <=> DWA-2. G13043 + H2O <=> DWA-2 + N-Acetylgalactosamine (R07824, EC 3.2.1.35). Catalysed by hyaluronoglucosaminidase: A9CBEGH2_23850.
- GTP <=> (8S)-3',8-Cyclo-7,8-dihydroguanosine 5'-triphosphate. GTP + S-Adenosyl-L-methionine + Reduced acceptor <=> (8S)-3',8-Cyclo-7,8-dihydroguanosine 5'-triphosphate + 5'-Deoxyadenosine + L-Methionine + Acceptor (R09394, EC 4.1.99.22). Catalysed by GTP 3',8-cyclase: moaA (A9CBEGH2_15180).
- (8S)-3',8-Cyclo-7,8-dihydroguanosine 5'-triphosphate <=> Precursor Z. (8S)-3',8-Cyclo-7,8-dihydroguanosine 5'-triphosphate + H2O <=> Precursor Z + Diphosphate (R11372, EC 4.6.1.17). Catalysed by cyclic pyranopterin monophosphate synthase: moaC (A9CBEGH2_15190).
- Molybdopterin <=> Adenylated molybdopterin. ATP + Molybdopterin <=> Diphosphate + Adenylated molybdopterin (R09726, EC 2.7.7.75). Catalysed by molybdopterin adenylyltransferase: A9CBEGH2_15160.
- L-Serine <=> Pyruvate. L-Serine <=> Pyruvate + Ammonia (R00220, EC 4.3.1.17, 4.3.1.19). Catalysed by L-serine dehydratase: sdaB (A9CBEGH2_05170); threonine dehydratase: A9CBEGH2_11890.
- 3-Aminopropanal <=> beta-Alanine. 3-Aminopropanal + NAD+ + H2O <=> beta-Alanine + NADH + H+ (R00904, EC 1.2.1.3). Catalysed by aldehyde dehydrogenase (NAD+): A9CBEGH2_11240.
- Decaprenol phosphate + UDP-N-acetyl-D-glucosamine <=> GlcNAc-pyrophosphoryldecaprenol. UDP-N-acetyl-D-glucosamine + Decaprenol phosphate <=> UMP + GlcNAc-pyrophosphoryldecaprenol (R12075, EC 2.7.8.35). Catalysed by UDP-GlcNAc:undecaprenyl-phosphate/decaprenyl-phosphate GlcNAc-1-phosphate transferase: A9CBEGH2_17570.
- S-Adenosyl-L-methionine <=> S-Adenosyl-L-homocysteine. S-Adenosyl-L-methionine + DNA cytosine <=> S-Adenosyl-L-homocysteine + 5-Methylcytosine in DNA (R04858, EC 2.1.1.37). Catalysed by DNA (cytosine-5)-methyltransferase 1: A9CBEGH2_04570, A9CBEGH2_04790, A9CBEGH2_17980.
- UMP <=> UDP. ATP + UMP <=> ADP + UDP (R00158, EC 2.7.4.22). Catalysed by uridylate kinase: pyrH (A9CBEGH2_08760).
- 1D-myo-Inositol 3-phosphate <=> myo-Inositol. 1D-myo-Inositol 3-phosphate + H2O <=> myo-Inositol + Orthophosphate (R01187, EC 3.1.3.25). Catalysed by myo-inositol-1(or 4)-monophosphatase: A9CBEGH2_07110, suhB (A9CBEGH2_23430).
- N4-Acetylaminobutanal <=> 4-Acetamidobutanoate. N4-Acetylaminobutanal + NAD+ + H2O <=> 4-Acetamidobutanoate + NADH + H+ (R05050, EC 1.2.1.3). Catalysed by aldehyde dehydrogenase (NAD+): A9CBEGH2_11240.
- (S)-1-Pyrroline-5-carboxylate <=> L-Proline. L-Proline + NADP+ <=> (S)-1-Pyrroline-5-carboxylate + NADPH + H+ (R01251, EC 1.5.1.2). Catalysed by pyrroline-5-carboxylate reductase: proC (A9CBEGH2_00470).
- Sulfite <=> Hydrogen sulfide. Hydrogen sulfide + 6 Oxidized ferredoxin + 3 H2O <=> Sulfite + 6 Reduced ferredoxin + 6 H+ (R00859, EC 1.8.7.1). Catalysed by sulfite reductase (ferredoxin): A9CBEGH2_09460.
- dTDP-4-dehydro-beta-L-rhamnose <=> dTDP-L-rhamnose. dTDP-L-rhamnose + NADP+ <=> dTDP-4-dehydro-beta-L-rhamnose + NADPH + H+ (R02777, EC 1.1.1.133). Catalysed by dTDP-4-dehydrorhamnose reductase: A9CBEGH2_12760.
- 2,5-Dioxopentanoate <=> 2-Oxoglutarate. 2,5-Dioxopentanoate + NADP+ + H2O <=> 2-Oxoglutarate + NADPH + H+ (R00264, EC 1.2.1.3). Catalysed by aldehyde dehydrogenase (NAD+): A9CBEGH2_11240.
- (S)-1-Pyrroline-5-carboxylate <=> L-Proline. L-Proline + NAD+ <=> (S)-1-Pyrroline-5-carboxylate + NADH + H+ (R01248, EC 1.5.1.2). Catalysed by pyrroline-5-carboxylate reductase: proC.
- 1,6-Anhydro-N-acetyl-beta-muramate <=> N-Acetylmuramic acid 6-phosphate. ATP + 1,6-Anhydro-N-acetyl-beta-muramate + H2O <=> ADP + N-Acetylmuramic acid 6-phosphate (R12755, EC 2.7.1.170). Catalysed by anhydro-N-acetylmuramic acid kinase: anmK (A9CBEGH2_19510).
- Prephenate <=> 3-(4-Hydroxyphenyl)pyruvate. Prephenate + NAD+ <=> 3-(4-Hydroxyphenyl)pyruvate + CO2 + NADH + H+ (R01728, EC 1.3.1.12). Catalysed by prephenate dehydrogenase: A9CBEGH2_20920.
- alpha-D-Glucose 6-phosphate <=> D-Glucose 1-phosphate. D-Glucose 1-phosphate <=> alpha-D-Glucose 6-phosphate (R00959, EC 5.4.2.2). Catalysed by phosphoglucomutase: pgcA.
- L-Arogenate <=> L-Phenylalanine. L-Arogenate <=> L-Phenylalanine + H2O + CO2 (R00691, EC 4.2.1.51). Catalysed by chorismate mutase / prephenate dehydratase: pheA.
- D-Ribose 5-phosphate <=> 5-Phospho-alpha-D-ribose 1-diphosphate. ATP + D-Ribose 5-phosphate <=> AMP + 5-Phospho-alpha-D-ribose 1-diphosphate (R01049, EC 2.7.6.1). Catalysed by ribose-phosphate pyrophosphokinase: prs (A9CBEGH2_20130).
- Acetoacetyl-CoA <=> (S)-3-Hydroxybutanoyl-CoA. (S)-3-Hydroxybutanoyl-CoA + NADP+ <=> Acetoacetyl-CoA + NADPH + H+ (R01976, EC 1.1.1.157). Catalysed by 3-hydroxybutyryl-CoA dehydrogenase: A9CBEGH2_04210.
- Propanoyl-CoA <=> Propanoyl phosphate. Propanoyl-CoA + Orthophosphate <=> Propanoyl phosphate + CoA (R00921, EC 2.3.1.8). Catalysed by phosphate acetyltransferase: eutD_1, eutD_2.
- L-Glutamate <=> L-Glutamine. L-Glutamine + H2O <=> L-Glutamate + Ammonia (R00256, EC 6.3.5.5). Catalysed by carbamoyl-phosphate synthase large subunit: carB; carbamoyl-phosphate synthase small subunit: carA.
- L-Glutamate <=> D-Glutamate (R00260, EC 5.1.1.3). Catalysed by glutamate racemase: murI (A9CBEGH2_16080).
- 2-Oxoglutarate <=> L-Glutamate. 2 L-Glutamate + NADP+ <=> L-Glutamine + 2-Oxoglutarate + NADPH + H+ (R00114, EC 1.4.1.13). Catalysed by glutamate synthase (NADPH) small chain: aspB_1.
- Glycine <=> L-Threonine. L-Threonine <=> Glycine + Acetaldehyde (R00751, EC 4.1.2.48). Catalysed by threonine aldolase: A9CBEGH2_04240.
- L-Aspartate <=> D-Aspartate (R00491, EC 5.1.1.13). Catalysed by aspartate racemase: A9CBEGH2_14640.
- Acetaldehyde <=> Acetate. Acetaldehyde + NAD+ + H2O <=> Acetate + NADH + H+ (R00710, EC 1.2.1.3). Catalysed by aldehyde dehydrogenase (NAD+): A9CBEGH2_11240.
- Methylphosphonate <=> alpha-D-Ribose 1-methylphosphonate 5-triphosphate. ATP + Methylphosphonate <=> alpha-D-Ribose 1-methylphosphonate 5-triphosphate + Adenine (R10185, EC 2.7.8.37). Catalysed by alpha-D-ribose 1-methylphosphonate 5-triphosphate synthase subunit PhnL: phnL (A9CBEGH2_23410); alpha-D-ribose 1-methylphosphonate 5-triphosphate synthase subunit PhnI: phnI (A9CBEGH2_23360); alpha-D-ribose 1-methylphosphonate 5-triphosphate synthase subunit PhnH: phnH (A9CBEGH2_23350); alpha-D-ribose 1-methylphosphonate 5-triphosphate synthase subunit PhnG: A9CBEGH2_23340.
- alpha-D-Ribose 1-methylphosphonate 5-triphosphate <=> alpha-D-Ribose 1-methylphosphonate 5-phosphate. alpha-D-Ribose 1-methylphosphonate 5-triphosphate + H2O <=> alpha-D-Ribose 1-methylphosphonate 5-phosphate + Diphosphate (R10186, EC 3.6.1.63). Catalysed by alpha-D-ribose 1-methylphosphonate 5-triphosphate diphosphatase: phnM (A9CBEGH2_23390).
- alpha-D-Ribose 1-methylphosphonate 5-phosphate <=> alpha-D-Ribose 1,2-cyclic phosphate 5-phosphate. alpha-D-Ribose 1-methylphosphonate 5-phosphate + S-Adenosyl-L-methionine + Reduced acceptor <=> alpha-D-Ribose 1,2-cyclic phosphate 5-phosphate + Methane + L-Methionine + 5'-Deoxyadenosine + Acceptor (R10204, EC 4.7.1.1). Catalysed by alpha-D-ribose 1-methylphosphonate 5-phosphate C-P lyase: phnJ (A9CBEGH2_23370).
- (S)-Lactate <=> Lactoyl-CoA. Lactoyl-CoA + Propanoate <=> (S)-Lactate + Propanoyl-CoA (R01449, EC 2.8.3.1). Catalysed by propionate CoA-transferase: A9CBEGH2_04230.
- Pyruvate <=> Acetyl-CoA. Acetyl-CoA + Formate <=> CoA + Pyruvate (R00212, EC 2.3.1.54). Catalysed by formate C-acetyltransferase: pflB (A9CBEGH2_13130).
- Pyruvate <=> (S)-Lactate. (S)-Lactate + NAD+ <=> Pyruvate + NADH + H+ (R00703, EC 1.1.1.27). Catalysed by L-lactate dehydrogenase: ldh2 (A9CBEGH2_00570).
- Pyruvate <=> L-Cysteine. L-Cysteine + H2O <=> Hydrogen sulfide + Pyruvate + Ammonia (R00782, EC 4.4.1.13). Catalysed by cysteine-S-conjugate beta-lyase: malY.
- L-Cystine <=> Thiocysteine. L-Cystine + H2O <=> Pyruvate + Ammonia + Thiocysteine (R02408, EC 4.4.1.13). Catalysed by cysteine-S-conjugate beta-lyase: malY.
- D-Alanine <=> D-Alanyl-D-alanine. ATP + 2 D-Alanine <=> ADP + Orthophosphate + D-Alanyl-D-alanine (R01150, EC 6.3.2.4). Catalysed by D-alanine-D-alanine ligase: ddl (A9CBEGH2_23220).
- L-Cysteine + [Enzyme]-cysteine <=> [Enzyme]-S-sulfanylcysteine. [Enzyme]-cysteine + L-Cysteine <=> [Enzyme]-S-sulfanylcysteine + L-Alanine (R07460, EC 2.8.1.7). Catalysed by cysteine desulfurase: A9CBEGH2_08990.
- Phosphoenolpyruvate <=> Pyruvate. Nucleoside triphosphate + Pyruvate <=> NDP + Phosphoenolpyruvate (R02320, EC 2.7.1.40). Catalysed by pyruvate kinase: pyk.
- 5'-Methylthioadenosine <=> 5'-S-Methyl-5'-thioinosine. 5'-Methylthioadenosine + H2O <=> 5'-S-Methyl-5'-thioinosine + Ammonia (R09660, EC 3.5.4.31). Catalysed by 5-methylthioadenosine/S-adenosylhomocysteine deaminase: A9CBEGH2_16210.
- 4-Hydroxybutanoic acid <=> Succinate semialdehyde. 4-Hydroxybutanoic acid + NAD+ <=> Succinate semialdehyde + NADH + H+ (R01644, EC 1.1.1.61). Catalysed by 4-hydroxybutyrate dehydrogenase: A9CBEGH2_12320.
- 2-Methylpropanoyl-CoA <=> 2-Methylprop-2-enoyl-CoA. 2-Methylpropanoyl-CoA + Acceptor <=> 2-Methylprop-2-enoyl-CoA + Reduced acceptor (R02661, EC 1.3.8.1). Catalysed by butyryl-CoA dehydrogenase: bcd2.
- (S)-3-Hydroxyisobutyrate <=> (S)-Methylmalonate semialdehyde. (S)-3-Hydroxyisobutyrate + NAD+ <=> (S)-Methylmalonate semialdehyde + NADH + H+ (R05066, EC 1.1.1.31). Catalysed by 3-hydroxyisobutyrate dehydrogenase: ykwC (A9CBEGH2_01710).
- (S)-Methylmalonate semialdehyde <=> Methylmalonate. (S)-Methylmalonate semialdehyde + NAD+ + H2O <=> Methylmalonate + NADH + H+ (R03869, EC 1.2.1.3). Catalysed by aldehyde dehydrogenase (NAD+): A9CBEGH2_11240.
- (S)-4-Hydroxymandelate <=> 4-Hydroxyphenylglyoxylate. (S)-4-Hydroxymandelate + Oxygen <=> 4-Hydroxyphenylglyoxylate + Hydrogen peroxide (R06633, EC 1.1.3.46). Catalysed by 4-hydroxymandelate oxidase: A9CBEGH2_13410.
- Mandelonitrile <=> Prunasin. Prunasin + H2O <=> Mandelonitrile + D-Glucose (R02558, EC 3.2.1.21). Catalysed by beta-glucosidase: A9CBEGH2_15680.
- Prunasin <=> Amygdalin. Prunasin + D-Glucose <=> Amygdalin + H2O (R02985, EC 3.2.1.21). Catalysed by beta-glucosidase: A9CBEGH2_15680.
- Quercetin <=> Isoquercitrin. Isoquercitrin + H2O <=> Quercetin + beta-D-Glucose (R13065, EC 3.2.1.21). Catalysed by beta-glucosidase: A9CBEGH2_15680.
- D-Fructose 6-phosphate <=> D-Fructose 1,6-bisphosphate. Diphosphate + D-Fructose 6-phosphate <=> Orthophosphate + D-Fructose 1,6-bisphosphate (R00764, EC 2.7.1.90). Catalysed by diphosphate-dependent phosphofructokinase: pfp (A9CBEGH2_14290).
- GTP <=> Guanosine 3'-diphosphate 5'-triphosphate. ATP + GTP <=> AMP + Guanosine 3'-diphosphate 5'-triphosphate (R00429, EC 2.7.6.5). Catalysed by GTP diphosphokinase / guanosine-3',5'-bis(diphosphate) 3'-diphosphatase: relA (A9CBEGH2_05400).
- Guanosine 3'-diphosphate 5'-triphosphate <=> Guanosine 3',5'-bis(diphosphate). Guanosine 3'-diphosphate 5'-triphosphate + H2O <=> Guanosine 3',5'-bis(diphosphate) + Orthophosphate (R03409, EC 3.6.1.11, 3.6.1.40). Catalysed by exopolyphosphatase / guanosine-5'-triphosphate,3'-diphosphate pyrophosphatase: A9CBEGH2_23320.
- Guanosine 3',5'-bis(diphosphate) <=> GDP. Guanosine 3',5'-bis(diphosphate) + H2O <=> GDP + Diphosphate (R00336, EC 3.1.7.2). Catalysed by GTP diphosphokinase / guanosine-3',5'-bis(diphosphate) 3'-diphosphatase: relA.
- GDP <=> GTP. GTP + Pyruvate <=> GDP + Phosphoenolpyruvate (R00430, EC 2.7.1.40). Catalysed by pyruvate kinase: pyk.
- Guanine <=> GMP. GMP + Diphosphate <=> Guanine + 5-Phospho-alpha-D-ribose 1-diphosphate (R01229, EC 2.4.2.22, 2.4.2.8). Catalysed by hypoxanthine phosphoribosyltransferase: hpt (A9CBEGH2_16970); xanthine phosphoribosyltransferase: xpt1 (A9CBEGH2_04300).
- Xanthine <=> Xanthosine 5'-phosphate. Xanthosine 5'-phosphate + Diphosphate <=> Xanthine + 5-Phospho-alpha-D-ribose 1-diphosphate (R02142, EC 2.4.2.22, 2.4.2.8). Catalysed by hypoxanthine phosphoribosyltransferase: hpt; xanthine phosphoribosyltransferase: xpt1.
- Xanthosine 5'-phosphate <=> Xanthosine. Xanthosine 5'-phosphate + H2O <=> Xanthosine + Orthophosphate (R02719, EC 3.1.3.5). Catalysed by 5'-nucleotidase: A9CBEGH2_06720.
- Xanthosine <=> Xanthine. Xanthosine + Orthophosphate <=> Xanthine + alpha-D-Ribose 1-phosphate (R02297, EC 2.4.2.1). Catalysed by purine-nucleoside phosphorylase: pupG; purine-nucleoside phosphorylase: A9CBEGH2_23620.
- dGTP <=> dGMP. dGTP + H2O <=> dGMP + Diphosphate (R01855, EC 3.6.1.-). Catalysed by XTP/dITP diphosphohydrolase: A9CBEGH2_10170.
- Deoxyguanosine <=> dGMP. dGMP + H2O <=> Deoxyguanosine + Orthophosphate (R01968, EC 3.1.3.5). Catalysed by 5'-nucleotidase: A9CBEGH2_06720.
- Deoxyguanosine <=> Guanine. Deoxyguanosine + Orthophosphate <=> Guanine + 2-Deoxy-D-ribose 1-phosphate (R01969, EC 2.4.2.1). Catalysed by purine-nucleoside phosphorylase: pupG; purine-nucleoside phosphorylase: A9CBEGH2_23620.
- GTP <=> dGTP. GTP + Formate <=> dGTP + CO2 + H2O (R11633, EC 1.1.98.6). Catalysed by ribonucleoside-triphosphate reductase (formate): nrdD_1 (A9CBEGH2_11700), nrdD_2 (A9CBEGH2_24030).
- Dihydrofolate <=> Folate. Dihydrofolate + NAD+ <=> Folate + NADH + H+ (R02235, EC 1.5.1.3). Catalysed by dihydrofolate reductase: folA.
- Folate <=> Tetrahydrofolate. Tetrahydrofolate + 2 NAD+ <=> Folate + 2 NADH + 2 H+ (R00937, EC 1.5.1.3). Catalysed by dihydrofolate reductase: folA.
- Folinic acid <=> 5,10-Methenyltetrahydrofolate. ATP + Folinic acid + H+ <=> ADP + Orthophosphate + 5,10-Methenyltetrahydrofolate (R02301, EC 6.3.3.2). Catalysed by 5-formyltetrahydrofolate cyclo-ligase: A9CBEGH2_09570.
- Tetrahydrofolate <=> 10-Formyltetrahydrofolate. L-Methionyl-tRNA + 10-Formyltetrahydrofolate <=> Tetrahydrofolate + N-Formylmethionyl-tRNA (R03940, EC 2.1.2.9). Catalysed by methionyl-tRNA formyltransferase: fmt (A9CBEGH2_08660).
- Tetrahydrofolate <=> 5,10-Methenyltetrahydrofolate. 5'-Phosphoribosylglycinamide + 5,10-Methenyltetrahydrofolate + H2O <=> 5'-Phosphoribosyl-N-formylglycinamide + Tetrahydrofolate (R04326, EC 2.1.2.2). Catalysed by phosphoribosylglycinamide formyltransferase 1: purN.
- Folate <=> Tetrahydrofolate. Tetrahydrofolate + 2 NADP+ <=> Folate + 2 NADPH + 2 H+ (R00940, EC 1.5.1.3). Catalysed by dihydrofolate reductase: folA.
- Dihydrofolate <=> Folate. Dihydrofolate + NADP+ <=> Folate + NADPH + H+ (R02236, EC 1.5.1.3). Catalysed by dihydrofolate reductase: folA.
- Thiosulfate <=> Sulfite. Thiosulfate + Cyanide ion <=> Sulfite + Thiocyanate (R01931, EC 2.8.1.1). Catalysed by thiosulfate sulfurtransferase: A9CBEGH2_10270, A9CBEGH2_11800.
- Adenosine <=> Adenine. Adenosine + Orthophosphate <=> Adenine + alpha-D-Ribose 1-phosphate (R01561, EC 2.4.2.1). Catalysed by purine-nucleoside phosphorylase: pupG; purine-nucleoside phosphorylase: A9CBEGH2_23620; purine-nucleoside/S-methyl-5'-thioadenosine phosphorylase / adenosine deaminase: ylmD.
- AMP <=> Adenine. AMP + Diphosphate <=> Adenine + 5-Phospho-alpha-D-ribose 1-diphosphate (R00190, EC 2.4.2.7). Catalysed by adenine phosphoribosyltransferase: apt (A9CBEGH2_05390).
- dATP <=> dADP. dATP + Pyruvate <=> dADP + Phosphoenolpyruvate (R01138, EC 2.7.1.40). Catalysed by pyruvate kinase: pyk.
- dADP <=> dAMP. ATP + dAMP <=> ADP + dADP (R01547, EC 2.7.4.3). Catalysed by adenylate kinase: adk.
- dAMP <=> Deoxyadenosine. dAMP + H2O <=> Deoxyadenosine + Orthophosphate (R02088, EC 3.1.3.5). Catalysed by 5'-nucleotidase: A9CBEGH2_06720.
- Deoxyadenosine <=> Adenine. Deoxyadenosine + Orthophosphate <=> Adenine + 2-Deoxy-D-ribose 1-phosphate (R02557, EC 2.4.2.1). Catalysed by purine-nucleoside phosphorylase: pupG; purine-nucleoside phosphorylase: A9CBEGH2_23620.
- ATP <=> dATP. ATP + Formate <=> dATP + CO2 + H2O (R11634, EC 1.1.98.6). Catalysed by ribonucleoside-triphosphate reductase (formate): nrdD_1, nrdD_2.
- L-Methionine <=> L-Methionine S-oxide. L-Methionine + Thioredoxin disulfide + H2O <=> L-Methionine S-oxide + Thioredoxin (R02025, EC 1.8.4.14). Catalysed by L-methionine (R)-S-oxide reductase: A9CBEGH2_16480.
- Cob(I)yrinate a,c diamide <=> Adenosyl cobyrinate a,c diamide. Cob(I)yrinate a,c diamide + ATP <=> Adenosyl cobyrinate a,c diamide + Triphosphate (R05220, EC 2.5.1.17). Catalysed by cob(I)alamin adenosyltransferase: A9CBEGH2_18330.
- 1-(5'-Phosphoribosyl)-5-amino-4-imidazolecarboxamide <=> 5-Amino-4-imidazolecarboxyamide. 1-(5'-Phosphoribosyl)-5-amino-4-imidazolecarboxamide + Diphosphate <=> 5-Amino-4-imidazolecarboxyamide + 5-Phospho-alpha-D-ribose 1-diphosphate (R04378, EC 2.4.2.7). Catalysed by adenine phosphoribosyltransferase: apt.
- Hypoxanthine <=> Adenine. Adenine + H2O <=> Hypoxanthine + Ammonia (R01244, EC 3.5.4.2). Catalysed by adenine deaminase: ade (A9CBEGH2_16220).
- Hypoxanthine <=> Deoxyinosine. Deoxyinosine + Orthophosphate <=> Hypoxanthine + 2-Deoxy-D-ribose 1-phosphate (R02748, EC 2.4.2.1). Catalysed by purine-nucleoside phosphorylase: pupG; purine-nucleoside phosphorylase: A9CBEGH2_23620.
- IMP <=> Hypoxanthine. IMP + Diphosphate <=> Hypoxanthine + 5-Phospho-alpha-D-ribose 1-diphosphate (R01132, EC 2.4.2.8). Catalysed by hypoxanthine phosphoribosyltransferase: hpt.
- Dimethylallyl diphosphate <=> tRNA containing 6-isopentenyladenosine. Dimethylallyl diphosphate + tRNA adenine <=> Diphosphate + tRNA containing 6-isopentenyladenosine (R01122, EC 2.5.1.75). Catalysed by tRNA dimethylallyltransferase: miaA (A9CBEGH2_19110).
- 2-Oxobutanoate <=> Propanoyl-CoA. 2-Oxobutanoate + CoA <=> Propanoyl-CoA + Formate (R06987, EC 2.3.1.54). Catalysed by formate C-acetyltransferase: pflB.
- D-Fructose 1-phosphate <=> Glycerone phosphate. D-Fructose 1-phosphate <=> Glycerone phosphate + D-Glyceraldehyde (R02568, EC 4.1.2.13). Catalysed by fructose-bisphosphate aldolase, class II: A9CBEGH2_20560, A9CBEGH2_20570, A9CBEGH2_21300.
- D-Fructose 1-phosphate <=> D-Fructose 1,6-bisphosphate. ATP + D-Fructose 1-phosphate <=> ADP + D-Fructose 1,6-bisphosphate (R13203, EC 2.7.1.56). Catalysed by 1-phosphofructokinase: fruK_1 (A9CBEGH2_07400), fruK_2 (A9CBEGH2_12610).
- D-Fructose <=> D-Fructose 1-phosphate. Protein N(pi)-phospho-L-histidine + D-Fructose <=> Protein histidine + D-Fructose 1-phosphate (R03232, EC 2.7.1.202). Catalysed by fructose PTS system EIIA component: A9CBEGH2_20530; fructose PTS system EIIB component: A9CBEGH2_20540; fructose PTS system EIIBC or EIIC component: A9CBEGH2_20550.
- beta-D-Glucose <=> beta-D-Glucose 6-phosphate. ATP + beta-D-Glucose <=> ADP + beta-D-Glucose 6-phosphate (R01600, EC 2.7.1.2). Catalysed by glucokinase: glcK_1, glcK_2, A9CBEGH2_18310, glcK_3.
- alpha-D-Glucose 6-phosphate <=> alpha-D-Glucose. Protein N(pi)-phospho-L-histidine + D-Glucose <=> Protein histidine + alpha-D-Glucose 6-phosphate (R02738, EC 2.7.1.199). Catalysed by sugar PTS system EIIA component: A9CBEGH2_20020, A9CBEGH2_20680.
- CTP <=> CMP. CTP + H2O <=> CMP + Diphosphate (R00515, EC 3.6.1.-). Catalysed by nucleoside triphosphate pyrophosphatase: maf (A9CBEGH2_00680).
- CMP <=> Cytidine. CMP + H2O <=> Cytidine + Orthophosphate (R00511, EC 3.1.3.5). Catalysed by 5'-nucleotidase: A9CBEGH2_06720.
- Cytidine <=> Uridine. Cytidine + H2O <=> Uridine + Ammonia (R01878, EC 3.5.4.5). Catalysed by cytidine deaminase: A9CBEGH2_06160.
- Cytidine <=> Cytosine. Cytidine + Orthophosphate <=> Cytosine + alpha-D-Ribose 1-phosphate (R02296, EC 2.4.2.2). Catalysed by pyrimidine-nucleoside phosphorylase: pdp.
- CMP <=> Cytidine. ATP + Cytidine <=> ADP + CMP (R00513, EC 2.7.1.48). Catalysed by uridine kinase: udk (A9CBEGH2_04460), A9CBEGH2_11410.
- CMP <=> Cytidine. UTP + Cytidine <=> UDP + CMP (R00516). Catalysed by uridine kinase: udk, A9CBEGH2_11410.
- CMP <=> Cytidine. GTP + Cytidine <=> GDP + CMP (R00517, EC 2.7.1.48). Catalysed by uridine kinase: udk, A9CBEGH2_11410.
- CMP <=> Cytidine. dATP + Cytidine <=> dADP + CMP (R01548). Catalysed by uridine kinase: udk, A9CBEGH2_11410.
- CMP <=> Cytidine. dGTP + Cytidine <=> dGDP + CMP (R02091). Catalysed by uridine kinase: udk, A9CBEGH2_11410.
- CMP <=> Cytidine. dCTP + Cytidine <=> dCDP + CMP (R02371). Catalysed by uridine kinase: udk, A9CBEGH2_11410.
- CMP <=> Cytidine. dUTP + Cytidine <=> dUDP + CMP (R02372). Catalysed by uridine kinase: udk, A9CBEGH2_11410.
- CDP <=> CMP. ATP + CMP <=> ADP + CDP (R00512, EC 2.7.4.25). Catalysed by CMP/dCMP kinase: cmk (A9CBEGH2_06390).
- dUDP <=> dUMP. ATP + dUMP <=> ADP + dUDP (R02098, EC 2.7.4.9). Catalysed by dTMP kinase: tmk.
- dUMP <=> dCMP. dCMP + H2O <=> dUMP + Ammonia (R01663, EC 3.5.4.12). Catalysed by dCMP deaminase: A9CBEGH2_10440.
- dUTP <=> UTP. UTP + Formate <=> dUTP + CO2 + H2O (R11635, EC 1.1.98.6). Catalysed by ribonucleoside-triphosphate reductase (formate): nrdD_1, nrdD_2.
- CTP <=> dCTP. CTP + Formate <=> dCTP + CO2 + H2O (R11636, EC 1.1.98.6). Catalysed by ribonucleoside-triphosphate reductase (formate): nrdD_1, nrdD_2.
- L-Serine <=> Dehydroalanine. L-Serine <=> Dehydroalanine + H2O (R00590, EC 4.3.1.17). Catalysed by L-serine dehydratase: sdaB.
- L-Serine <=> 5,10-Methylenetetrahydromethanopterin. L-Serine + 5,6,7,8-Tetrahydromethanopterin <=> 5,10-Methylenetetrahydromethanopterin + Glycine + H2O (R09099, EC 2.1.2.1). Catalysed by glycine hydroxymethyltransferase: glyA.
- Hydroxyproline <=> L-1-Pyrroline-3-hydroxy-5-carboxylate. Hydroxyproline + NAD+ <=> L-1-Pyrroline-3-hydroxy-5-carboxylate + NADH + H+ (R03291, EC 1.5.1.2). Catalysed by pyrroline-5-carboxylate reductase: proC.
- Hydroxyproline <=> L-1-Pyrroline-3-hydroxy-5-carboxylate. Hydroxyproline + NADP+ <=> L-1-Pyrroline-3-hydroxy-5-carboxylate + NADPH + H+ (R03293, EC 1.5.1.2). Catalysed by pyrroline-5-carboxylate reductase: proC.
- Hydroxyproline <=> (S)-1-Pyrroline-5-carboxylate. Hydroxyproline <=> (S)-1-Pyrroline-5-carboxylate + H2O (R11819, EC 4.2.1.172). Catalysed by trans-4-hydroxy-L-proline dehydratase: pflD_1 (A9CBEGH2_00460).
- alpha-D-Ribose 1-phosphate <=> D-Ribose 5-phosphate (R01057, EC 5.4.2.2, 5.4.2.7). Catalysed by phosphoglucomutase: pgcA; phosphopentomutase: deoB (A9CBEGH2_06570).
- UMP <=> UTP. UTP + H2O <=> UMP + Diphosphate (R00662, EC 3.6.1.-). Catalysed by nucleoside triphosphate pyrophosphatase: maf.
- UMP <=> Uridine. UMP + H2O <=> Uridine + Orthophosphate (R00963, EC 3.1.3.5). Catalysed by 5'-nucleotidase: A9CBEGH2_06720.
